Purine synthesis in Escherichia coli KTE47
Subsystem of AGORA2 Escherichia coli KTE47, a genome-scale metabolic model of Escherichia coli KTE47, version 2.01. It holds 13 reactions and 14 genes.

reaction | equation | compartment | EC | gene rule | PMID
ADSL1r: adenylsuccinate lyase | N6-(1,2-Dicarboxyethyl)-AMP <-> AMP + Fumarate | cytosol | 4.3.2.2 | (WP_000423737.1 or A1S3_RS15075) or (A1S3_RS15075 or WP_000423737.1) | -
ADSL2r: adenylosuccinate lyase | (S)-2-[5-Amino-1-(5-phospho-D-ribosyl)imidazole-4-carboxamido]succinate <-> 5-Amino-1-(5-Phospho-D-ribosyl)imidazole-4-carboxamide + Fumarate | cytosol | 4.3.2.2 | (WP_000423737.1 or A1S3_RS15075) or (A1S3_RS15075 or WP_000423737.1) | -
AICART: Phosphoribosylaminoimidazolecarboxamide Formyltransferase | 10-Formyltetrahydrofolate + 5-Amino-1-(5-Phospho-D-ribosyl)imidazole-4-carboxamide <-> 5-Formamido-1-(5-phospho-D-ribosyl)imidazole-4-carboxamide + 5,6,7,8-Tetrahydrofolate | cytosol | 2.1.2.3 | 1182654.3.4795_12.peg | -
IMPC: IMP Cyclohydrolase | H2O + IMP <-> 5-Formamido-1-(5-phospho-D-ribosyl)imidazole-4-carboxamide | cytosol | 2.1.2.3, 3.5.4.10 | 1182654.3.4795_12.peg | -
GLUPRT: Glutamine Phosphoribosyldiphosphate Amidotransferase | L-glutamine + H2O + 5-Phospho-alpha-D-ribose 1-diphosphate -> L-glutamate + Diphosphate + 5-Phospho-beta-D-ribosylamine | cytosol | 2.4.2.14 | 1182654.3.2873.peg | -
PRAGS: phosphoribosylglycinamide synthetase | ATP + Glycine + 5-Phospho-beta-D-ribosylamine -> ADP + N1-(5-Phospho-D-ribosyl)glycinamide + H+ + phosphate | cytosol | 6.3.4.13 | 1182654.3.4794.peg | -
GARFTi: phosphoribosylglycinamide formyltransferase, irreversible | 10-Formyltetrahydrofolate + N1-(5-Phospho-D-ribosyl)glycinamide -> N2-Formyl-N1-(5-phospho-D-ribosyl)glycinamide + H+ + 5,6,7,8-Tetrahydrofolate | cytosol | 2.1.2.2 | 1182654.3.3023_3.peg | -
PRFGS: Phosphoribosylformylglycinamidine Synthase | ATP + N2-Formyl-N1-(5-phospho-D-ribosyl)glycinamide + L-glutamine + H2O -> ADP + 2-(Formamido)-N1-(5-phospho-D-ribosyl)acetamidine + L-glutamate + H+ + phosphate | cytosol | 6.3.5.3 | 1182654.3.3083_5_6.peg or 1182654.3.3083_5_6.peg | -
PRAIS: phosphoribosylaminoimidazole synthase | ATP + 2-(Formamido)-N1-(5-phospho-D-ribosyl)acetamidine -> ADP + 5-amino-1-(5-phospho-D-ribosyl)imidazole + 2 H+ + phosphate | cytosol | 6.3.3.1 | 1182654.3.3022_8.peg | -
AIRC4: Phosphoribosylaminoimidazole carboxylase | 5-amino-1-(5-phospho-D-ribosyl)imidazole + ATP + Bicarbonate -> 5-amino-1-(5-phospho-D-ribosyl)imidazole-4-carboxylate + ADP + H+ + phosphate | cytosol | 4.1.1.21 | 1182654.3.936_9.peg or 1182654.3.937_22.peg | -
PRASCSi: phosphoribosylaminoimidazolesuccinocarboxamide synthase | 5-amino-1-(5-phospho-D-ribosyl)imidazole-4-carboxylate + L-aspartate + ATP -> (S)-2-[5-Amino-1-(5-phospho-D-ribosyl)imidazole-4-carboxamido]succinate + ADP + H+ + phosphate | cytosol | 6.3.2.6 | 1182654.3.3010_10.peg | -
GART: GAR transformylase-T | ATP + Formate + N1-(5-Phospho-D-ribosyl)glycinamide -> ADP + N2-Formyl-N1-(5-phospho-D-ribosyl)glycinamide + H+ + phosphate | cytosol | 2.1.2.- | A1S3_RS12045 or WP_000173466.1 | -
INSK: Insosine Kinase | ATP + Inosine -> ADP + H+ + IMP | cytosol | 2.7.1.73 | A1S3_RS18405 | -

Genes: WP_000423737.1, A1S3_RS15075, 1182654.3.4795_12.peg, 1182654.3.936_9.peg, 1182654.3.937_22.peg, 1182654.3.3023_3.peg, A1S3_RS12045, WP_000173466.1, 1182654.3.2873.peg, A1S3_RS18405, 1182654.3.4794.peg, 1182654.3.3022_8.peg, 1182654.3.3010_10.peg, 1182654.3.3083_5_6.peg